SRR9220178.asm1 (Gibbons-Lab/2021_microbiome_course_data): Xylan Metabolism
Organism: an organism or community that the file does not name
4 reactions and 1 gene.
The model file names no subsystems; reactions are grouped by the subsystem or pathway that their identifiers have in BiGG, VMH, KEGG or MetaCyc, so a group may be only a fragment of its pathway.

1. Alpha-glucuronidase, de-branching xylan (GLCURS1)
   H2O + Xylan (4 backbone units, 1 glcur side chain) <=> D-Glucuronate + Xylotetraose  (cytosol)

2. Exo-xylosidase (XYLOS1)
   3 H2O + Xylotetraose <=> 4 D-Xylose  (cytosol)
   Genes: k141_2_152

3. Exo-xylosidase (XYLOS2)
   2 H2O + Xylotriose <=> 3 D-Xylose  (cytosol)
   Genes: k141_2_152

4. Exo-xylosidase (XYLOS3)
   H2O + Xylobiose <=> 2 D-Xylose  (cytosol)
   Genes: k141_2_152